One subsystem of AGORA2 Escherichia coli 101 1, a genome-scale metabolic model of Escherichia coli 101 1, version 2.01: 18 reactions and 9 genes.

reaction | equation | compartment | EC | gene rule | PMID
Hydrolysis of L-alanyl-L-aspartate | L-alanyl-L-aspartate + Water <-> L-alanine + L-aspartate | cytosol | 3.4.11.23 | (WP_001018194.1 or EC1011_RS19020) or EC1011_RS11860 or EC1011_RS24305 or EC1011_RS16985 or EC1011_RS14025 or EC1011_RS15270 or EC1011_RS10775 or (EC1011_RS11465 or EC1011_RS15270) | -
Hydrolysis of L-alanyl-L-glutamine | L-alanyl-L-glutamine + Water <-> L-alanine + L-glutamine | cytosol | 3.4.11.23 | (EC1011_RS19020 or WP_001018194.1) or EC1011_RS11860 or EC1011_RS24305 or EC1011_RS16985 or EC1011_RS14025 or EC1011_RS15270 or EC1011_RS10775 or (EC1011_RS11465 or EC1011_RS15270) | -
Hydrolysis of L-alanyl-L-glutamate | L-alanyl-L-glutamate + Water <-> L-alanine + L-glutamate | cytosol | 3.4.11.23 | (EC1011_RS19020 or WP_001018194.1) or EC1011_RS11860 or EC1011_RS24305 or EC1011_RS16985 or EC1011_RS14025 or EC1011_RS15270 or EC1011_RS10775 or (EC1011_RS11465 or EC1011_RS15270) | -
Hydrolysis of L-alanylglycine | L-alanylglycine + Water <-> L-alanine + Glycine | cytosol | 3.4.11.23 | (WP_001018194.1 or EC1011_RS19020) or EC1011_RS11860 or EC1011_RS24305 or EC1011_RS16985 or EC1011_RS14025 or EC1011_RS15270 or EC1011_RS10775 or (EC1011_RS11465 or EC1011_RS15270) | -
Hydrolysis of L-alanyl-L-histidine | L-alanyl-L-histidine + Water <-> L-alanine + L-histidine | cytosol | 3.4.11.23 | (WP_001018194.1 or EC1011_RS19020) or EC1011_RS11860 or EC1011_RS24305 or EC1011_RS16985 or EC1011_RS14025 or EC1011_RS15270 or EC1011_RS10775 or (EC1011_RS11465 or EC1011_RS15270) | -
Hydrolysis of L-alanyl-L-leucine | L-alanyl-L-leucine + Water <-> L-alanine + L-leucine | cytosol | 3.4.11.23 | (EC1011_RS19020 or WP_001018194.1) or EC1011_RS11860 or EC1011_RS24305 or EC1011_RS16985 or EC1011_RS14025 or EC1011_RS15270 or EC1011_RS10775 or (EC1011_RS11465 or EC1011_RS15270) | -
Hydrolysis of L-alanyl-L-threonine | L-alanyl-L-threonine + Water <-> L-alanine + L-threonine | cytosol | 3.4.11.23 | (EC1011_RS19020 or WP_001018194.1) or EC1011_RS11860 or EC1011_RS24305 or EC1011_RS16985 or EC1011_RS14025 or EC1011_RS15270 or EC1011_RS10775 or (EC1011_RS11465 or EC1011_RS15270) | -
Hydrolysis of L-methionyl-L-alanine | Water + L-methionyl-L-alanine <-> L-alanine + L-methionine | cytosol | 3.4.11.23 | (WP_001018194.1 or EC1011_RS19020) or EC1011_RS11860 or EC1011_RS24305 or EC1011_RS16985 or EC1011_RS14025 or EC1011_RS15270 or EC1011_RS10775 or (EC1011_RS15270 or EC1011_RS11465) | -
Hydrolysis of Glycyl-L-methionine | Glycyl-L-methionine + Water <-> Glycine + L-methionine | cytosol | 3.4.11.23 | (WP_001018194.1 or EC1011_RS19020) or EC1011_RS11860 or EC1011_RS24305 or EC1011_RS16985 or EC1011_RS14025 or EC1011_RS15270 or EC1011_RS10775 or (EC1011_RS11465 or EC1011_RS15270) | -
Hydrolysis of Glycyl-L-asparagine | Glycyl-L-asparagine + Water <-> L-asparagine + Glycine | cytosol | 3.4.11.23 | (EC1011_RS19020 or WP_001018194.1) or EC1011_RS11860 or EC1011_RS24305 or EC1011_RS16985 or EC1011_RS14025 or EC1011_RS15270 or EC1011_RS10775 or (EC1011_RS11465 or EC1011_RS15270) | -
Hydrolysis of Glycyl-L-aspartate | Glycyl-L-aspartate + Water <-> L-aspartate + Glycine | cytosol | 3.4.11.23 | (WP_001018194.1 or EC1011_RS19020) or EC1011_RS11860 or EC1011_RS24305 or EC1011_RS16985 or EC1011_RS14025 or EC1011_RS15270 or EC1011_RS10775 or (EC1011_RS15270 or EC1011_RS11465) | -
Hydrolysis of Glycyl-L-glutamine | Glycyl-L-glutamine + Water <-> L-glutamine + Glycine | cytosol | 3.4.11.23 | (EC1011_RS19020 or WP_001018194.1) or EC1011_RS11860 or EC1011_RS24305 or EC1011_RS16985 or EC1011_RS14025 or EC1011_RS15270 or EC1011_RS10775 or (EC1011_RS11465 or EC1011_RS15270) | -
Hydrolysis of Glycyl-L-glutamate | Glycyl-L-glutamate + Water <-> L-glutamate + Glycine | cytosol | 3.4.11.23 | (EC1011_RS19020 or WP_001018194.1) or EC1011_RS11860 or EC1011_RS24305 or EC1011_RS16985 or EC1011_RS14025 or EC1011_RS15270 or EC1011_RS10775 or (EC1011_RS15270 or EC1011_RS11465) | -
Hydrolysis of Glycylleucine | Glycylleucine + Water <-> Glycine + L-leucine | cytosol | 3.4.11.2 | (WP_001018194.1 or EC1011_RS19020) or EC1011_RS11860 or EC1011_RS24305 or EC1011_RS16985 or EC1011_RS14025 or EC1011_RS15270 or EC1011_RS10775 or (EC1011_RS11465 or EC1011_RS15270) | -
Hydrolysis of Glycylphenylalanine | Glycylphenylalanine + Water <-> Glycine + L-phenylalanine | cytosol | 3.4.11.2 | (EC1011_RS19020 or WP_001018194.1) or EC1011_RS11860 or EC1011_RS24305 or EC1011_RS16985 or EC1011_RS14025 or EC1011_RS15270 or EC1011_RS10775 or (EC1011_RS11465 or EC1011_RS15270) | -
Hydrolysis of Prolylglycine | Glycylproline + Water <-> Glycine + L-proline | cytosol | 3.4.13.18 | (EC1011_RS19020 or WP_001018194.1) or EC1011_RS11860 or EC1011_RS24305 or EC1011_RS16985 or EC1011_RS14025 or EC1011_RS15270 or EC1011_RS10775 or (EC1011_RS11465 or EC1011_RS15270) | -
Hydrolysis of Glycyl-L-tyrosine | Glycyl-L-tyrosine + Water <-> Glycine + L-tyrosine | cytosol | 3.4.11.23 | (EC1011_RS19020 or WP_001018194.1) or EC1011_RS11860 or EC1011_RS24305 or EC1011_RS16985 or EC1011_RS14025 or EC1011_RS15270 or EC1011_RS10775 or (EC1011_RS15270 or EC1011_RS11465) | -
Gly-Cys aminopeptidase | Gly-Cys + Water -> L-cysteine + Glycine | cytosol | - | (WP_001018194.1 or EC1011_RS19020) or EC1011_RS11860 or EC1011_RS24305 or EC1011_RS16985 or EC1011_RS14025 or EC1011_RS15270 or EC1011_RS10775 or (EC1011_RS11465 or EC1011_RS15270) | -

Genes: WP_001018194.1, EC1011_RS19020, EC1011_RS11860, EC1011_RS24305, EC1011_RS16985, EC1011_RS14025, EC1011_RS15270, EC1011_RS10775, EC1011_RS11465

Subsystem: Peptide metabolism